Path2Models BMID000000140515: Lysine biosynthesis
Organism: Clostridium perfringens (strain ATCC 13124 / NCTC 8237 / Type A)
14 reactions and 18 genes.
The model assigns no subsystems; reactions are grouped by the KEGG pathway of their KEGG reaction, so a group may be only a fragment of its pathway. Arrows are two-way because the pipeline did not curate directions.

reaction | equation | compartment | EC | gene rule | PMID
MNXR861_i: ATP:L-aspartate 4-phosphotransferase | ATP + L-aspartate(1-) ⇌ 4-phosphonato-L-aspartic acid(2-) + ADP | intracellular | 2.7.2.4 | CPF_1932 or MetaCyc_GHAW_1948_MONOMER | -
MNXR832_i: L-Aspartate-4-semialdehyde:NADP+ oxidoreductase (phosphorylating) | H(+) + 4-phosphonato-L-aspartic acid(2-) + NADPH ⇌ L-aspartate 4-semialdehyde + NADP(+) + phosphate | intracellular | 1.2.1.11 | CPF_2160 or MetaCyc_GHAW_2174_MONOMER | -
MNXR61396_i: L-aspartate-4-semialdehyde hydro-lyase [adding pyruvate and cyclizing; (2S,4S)-4-hydroxy-2,3,4,5-tetrahydrodipicolinate-forming] | pyruvate + L-aspartate 4-semialdehyde ⇌ H(+) + H2O + (4S)-4-hydroxy-2,3,4,5-tetrahydro-(2S)-dipicolinate | intracellular | 4.3.3.-, 4.3.3.7 | CPF_2161 or MetaCyc_GHAW_2175_MONOMER | -
MNXR3045_i: L-homoserine:NADP+ oxidoreductase | H(+) + L-aspartate 4-semialdehyde + NADPH ⇌ L-homoserine zwitterion + NADP(+) | intracellular | 1.1.1.3 | MetaCyc_GHAW_1948_MONOMER | -
MNXR1556_i: 2,3,4,5-Tetrahydrodipicolinate:NADP+ oxidoreductase | H(+) + NADPH + (S)-2,3-dihydrodipicolinate ⇌ (S)-2,3,4,5-tetrahydrodipicolinate(2-) + NADP(+) | intracellular | 1.3.1.26 | CPF_2162 | -
MNXR15595_i: 2,3,4,5-Tetrahydrodipicolinate:NAD+ oxidoreductase | H(+) + NADH(2-) + (S)-2,3-dihydrodipicolinate ⇌ (S)-2,3,4,5-tetrahydrodipicolinate(2-) + NAD(+) | intracellular | 1.3.1.26 | CPF_2162 | -
MNXR5036_i: Succinyl-CoA:2,3,4,5-tetrahydropyridine-2,6-dicarboxylate N-succinyltransferase | H2O + (S)-2,3,4,5-tetrahydrodipicolinate(2-) + succinyl-CoA(5-) ⇌ CoA + L-2-succinylamino-6-oxoheptanedioate(3-) | intracellular | 2.3.1.117 | CPF_2165 | -
MNXR32377_i: N-Succinyl-L-2,6-diaminoheptanedioate:2-oxoglutarate amino-transferase | L-2-succinylamino-6-oxoheptanedioate(3-) + L-glutamate ⇌ N-(3-carboxylatopropionyl)-LL-2,6-diaminopimelate(2-) + 2-oxoglutarate | intracellular | 2.6.1.17 | MetaCyc_GHAW_725_MONOMER | -
MNXR4792_i: N-Succinyl-LL-2,6-diaminoheptanedioate amidohydrolase | succinate(2-) + (2S,6S)-2,6-diaminopimelic acid dizwitterion ⇌ N-(3-carboxylatopropionyl)-LL-2,6-diaminopimelate(2-) + H2O | intracellular | 3.5.1.18 | CPF_1421 | -
MNXR15641_i: R04336 | H(+) + H2O + (S)-2,3,4,5-tetrahydrodipicolinate(2-) ⇌ (S)-2-amino-6-oxopimelate | intracellular | 3.5.99.- | - | -
MNXR5251_i: UDP-N-acetylmuramoyl-L-alanyl-D-glutamyl-meso-2,6-diaminoheptanedioate:D-alanyl-D-alanine ligase(ADP-forming) | H(+) + UDP-N-acetylmuramoyl-L-alanyl-D-glutamyl-6-carboxy-L-lysyl-D-alanyl-D-alanine + ADP + phosphate ⇌ UDP-N-acetylmuramoyl-L-alanyl-D-gamma-glutamyl-meso-2,6-diaminoheptanedioate(4-) + ATP + D-alanyl-D-alanine | intracellular | 6.3.2.10, 6.3.2.15 | CPF_2115 or MetaCyc_GHAW_2129_MONOMER | -
MNXR5186_i: UDP-N-acetylmuramoyl-L-alanyl-D-glutamate:(L)-meso-2,6-diaminoheptanedioate gamma-ligase (ADP-forming) | H(+) + UDP-N-acetylmuramoyl-L-alanyl-D-gamma-glutamyl-meso-2,6-diaminoheptanedioate(4-) + ADP + phosphate ⇌ ATP + meso-2,6-diaminopimelic acid dizwitterion + UDP-N-acetylmuramoyl-L-alanyl-D-glutamate(4-) | intracellular | 6.3.2.13 | CPF_2116 or MetaCyc_GHAW_2130_MONOMER | -
MNXR1432_i: LL-2,6-Diaminoheptanedioate 2-epimerase | (2S,6S)-2,6-diaminopimelic acid dizwitterion ⇌ meso-2,6-diaminopimelic acid dizwitterion | intracellular | 5.1.1.7 | CPF_2100 or MetaCyc_GHAW_2114_MONOMER | -
MNXR1430_i: meso-2,6-diaminoheptanedioate carboxy-lyase (L-lysine-forming) | H(+) + meso-2,6-diaminopimelic acid dizwitterion ⇌ CO(2) + L-lysinium(1+) | intracellular | 4.1.1.20 | CPF_0576 or MetaCyc_GHAW_594_MONOMER | -

Genes: CPF_1932, MetaCyc_GHAW_1948_MONOMER, CPF_2160, MetaCyc_GHAW_2174_MONOMER, CPF_2115, MetaCyc_GHAW_2129_MONOMER, CPF_2161, MetaCyc_GHAW_2175_MONOMER, CPF_2162, CPF_2165, CPF_1421, CPF_2100, MetaCyc_GHAW_2114_MONOMER, CPF_0576, MetaCyc_GHAW_594_MONOMER, CPF_2116, MetaCyc_GHAW_2130_MONOMER, MetaCyc_GHAW_725_MONOMER